Lactobacillus reuteri strain 480_44 (Tjmoutinho/Lactobacillus): One carbon pool by folate
Organism: Limosilactobacillus reuteri
9 reactions and 6 genes.
The model file names no subsystems; reactions are grouped by the subsystem or pathway that their identifiers have in BiGG, VMH, KEGG or MetaCyc, so a group may be only a fragment of its pathway.

reaction | equation | compartment | EC | gene rule | PMID
5,10-methylenetetrahydrofolate:NADP+ oxidoreductase | NADP + 5-10-Methylenetetrahydrofolate <=> NADPH + 5-10-Methenyltetrahydrofolate | cytosol | 1.5.1.5 | 1598_._259_._peg_._2210 and 1598_._259_._peg_._2210 | -
5,10-Methenyltetrahydrofolate 5-hydrolase(decyclizing) | H2O + 5-10-Methenyltetrahydrofolate <=> H+ + 10-Formyltetrahydrofolate | cytosol | 3.5.4.9 | 1598_._259_._peg_._749 or (1598_._259_._peg_._2210 and 1598_._259_._peg_._2210) | -
Formate:tetrahydrofolate ligase (ADP-forming) | ATP + Formate + Tetrahydrofolate <=> ADP + Phosphate + 10-Formyltetrahydrofolate | cytosol | 6.3.4.3 | 1598_._259_._peg_._749 | -
rxn03005 | 2 H+ + Tetrahydrofolate + N-Formyl-GAR <=> H2O + 5-10-Methenyltetrahydrofolate + GAR | cytosol | 2.1.2.2 | 1598_._259_._peg_._728 | -
S-Aminomethyldihydrolipoylprotein:(6S)-tetrahydrofolate aminomethyltransferase (ammonia-forming) | H2O + 5-10-Methenyltetrahydrofolate <=> H+ + 5-Formyltetrahydrofolate | cytosol | 2.1.2.10 | 1598_._259_._peg_._728 | -
5-Formyltetrahydrofolate:L-glutamate N-formiminotransferase | L-Glutamate + 5-Formyltetrahydrofolate <=> H+ + Tetrahydrofolate + N-Formyl-L-glutamate | cytosol | 2.1.2.5 | 1598_._259_._peg_._2198 | -
5,6,7,8-Tetrahydrofolate:NADP+ oxidoreductase | NADP + Tetrahydrofolate <=> NADPH + H+ + Dihydrofolate | cytosol | 1.5.1.3 | 1598_._259_._peg_._1578 | -
Dihydrofolate:NADP+ oxidoreductase | NADP + Dihydrofolate <=> NADPH + H+ + Folate | cytosol | 1.5.1.3 | 1598_._259_._peg_._1578 | -
5-Formyltetrahydrofolate cyclo-ligase (ADP-forming) | ATP + 5-Formyltetrahydrofolate => ADP + Phosphate + 5-10-Methenyltetrahydrofolate | cytosol | 6.3.3.2 | 1598_._259_._peg_._445 | -

Genes: 1598_._259_._peg_._2210, 1598_._259_._peg_._2198, 1598_._259_._peg_._749, 1598_._259_._peg_._445, 1598_._259_._peg_._728, 1598_._259_._peg_._1578